Citric Acid Cycle in an organism or community that the file does not name
Subsystem of bin.2.orig (franciscozorrilla/metaGEM), a genome-scale metabolic model of an organism or community that the file does not name. It holds 6 reactions and 1 gene.
The model file names no subsystems; reactions are grouped by the subsystem or pathway that their identifiers have in BiGG, VMH, KEGG or MetaCyc, so a group may be only a fragment of its pathway.

reaction | equation | compartment | EC | gene rule | PMID
Aconitase | Citrate <-> Isocitrate | cytosol | 4.2.1.3 | NODE_52_length_35863_cov_4_853776 | -
Aconitase (half-reaction B, Isocitrate hydro-lyase) | Cis-Aconitate + H2O <-> Isocitrate | cytosol | 4.2.1.3 | NODE_52_length_35863_cov_4_853776 | -
Aconitase (half-reaction A, Citrate hydro-lyase) | Citrate <-> Cis-Aconitate + H2O | cytosol | 4.2.1.3 | NODE_52_length_35863_cov_4_853776 | -
2-Oxogluterate dehydrogenase | 2-Oxoglutarate + CoA + NAD+ -> CO2 + NADH + Succinyl-CoA | cytosol | 2.3.1.61 | - | -
Succinyl-CoA synthetase (ADP-forming) | ATP + CoA + Succinate <-> ADP + Phosphate + Succinyl-CoA | cytosol | 6.2.1.5 | - | -
Fumarate reductase | Fumarate + Menaquinol 8 -> Menaquinone 8 + Succinate | cytosol | - | - | -